One subsystem of rhtoGEM (SysBioChalmers/workshops), a genome-scale metabolic model of Rhodotorula toruloides: 18 reactions and 23 genes.

- 2 acetyl-CoA → acetoacetyl-CoA + CoA in the cytoplasm. acetyl-CoA C-acetyltransferase (EC 2.3.1.9), encoded by RHTO_00476 or RHTO_02048 or RHTO_02848 or RHTO_07118. Included by getModelFromHomology
- 2 acetyl-CoA → acetoacetyl-CoA + CoA in the mitochondrion. acetyl-CoA C-acetyltransferase (EC 2.3.1.9), encoded by RHTO_00476 or RHTO_02048 or RHTO_02848 or RHTO_07118. Included by getModelFromHomology
- acetaldehyde + H2O + NAD → acetate + 2 H+ + NADH in the mitochondrion. aldehyde dehydrogenase (acetylaldehyde, NAD) (EC 1.2.1.5), encoded by RHTO_02062 or RHTO_04310 or RHTO_04425 or RHTO_05838. Included by getModelFromHomology
- acetaldehyde + H2O + NADP(+) → acetate + 2 H+ + NADPH in the mitochondrion. aldehyde dehydrogenase (acetylaldehyde, NADP) (EC 1.2.1.5), encoded by RHTO_02062 or RHTO_04310 or RHTO_04425 or RHTO_05838. Included by getModelFromHomology
- H2O + indol-3-ylacetaldehyde + NAD → 2 H+ + indole-3-acetate + NADH in the mitochondrion. aldehyde dehydrogenase (indole-3-acetaldehyde, NAD) (EC 1.2.1.5), encoded by RHTO_02062 or RHTO_04310 or RHTO_04425 or RHTO_05838. Included by getModelFromHomology
- H2O + indol-3-ylacetaldehyde + NADP(+) → 2 H+ + indole-3-acetate + NADPH in the mitochondrion. aldehyde dehydrogenase (indole-3-acetaldehyde, NADP) (EC 1.2.1.5), encoded by RHTO_02062 or RHTO_04310 or RHTO_04425 or RHTO_05838. Included by getModelFromHomology
- 4-aminobutanal + H2O + NAD → gamma-aminobutyrate + 2 H+ + NADH in the mitochondrion. Aminobutyraldehyde dehydrogenase (EC 1.2.1.5), encoded by RHTO_02062 or RHTO_04310 or RHTO_04425 or RHTO_05838. Included by getModelFromHomology
- H+ + L-allysine + L-glutamate + NADPH → H2O + L-saccharopine + NADP(+) in the cytoplasm. saccharopine dehydrogenase (NADP, L-glutamate forming) (EC 1.5.1.10), encoded by RHTO_03324 or RHTO_04540. Included by getModelFromHomology
- H2O + L-saccharopine + NAD → 2-oxoglutarate + H+ + L-lysine + NADH in the cytoplasm. saccharopine dehydrogenase (NAD, L-lysine forming) (EC 1.5.1.7), encoded by RHTO_03579. Included by getModelFromHomology
- acetaldehyde + H2O + NADP(+) → acetate + 2 H+ + NADPH in the cytoplasm. aldehyde dehydrogenase (acetaldehyde, NADP) (EC 1.2.1.4), encoded by RHTO_04310 or RHTO_04425 or RHTO_05838. Included by getModelFromHomology
- H2O + indol-3-ylacetaldehyde + NADP(+) → 2 H+ + indole-3-acetate + NADPH in the cytoplasm. aldehyde dehydrogenase (indole-3-acetaldehyde, NADP) (EC 1.2.1.4), encoded by RHTO_04310 or RHTO_04425 or RHTO_05838. Included by getModelFromHomology
- H2O + NADP(+) + succinic semialdehyde → 2 H+ + NADPH + succinate in the cytoplasm. succinate-semialdehyde dehydrogenase (NADP) (EC 1.2.1.16), encoded by RHTO_02062 or RHTO_04425. Included by getModelFromHomology
- 2-oxoadipic acid + CoA + NAD → glutaryl-CoA + CO2 + NADH in the mitochondrion. 2-oxoadipate dehydrogenase (EC 1.3.8.6), encoded by RHTO_06079. Included by getModelFromHomology
- crotonoyl-CoA + H2O ⇌ (S)-3-hydroxybutanoyl-CoA in the mitochondrion. crotonyl-CoA hydratase (EC 4.2.1.17), encoded by RHTO_01191 or RHTO_05407. Included by getModelFromHomology
- (S)-3-hydroxybutanoyl-CoA + NAD → acetoacetyl-CoA + H+ + NADH in the mitochondrion. (S)-3-Hydroxybutanoyl-CoA oxidoreductase (EC 1.1.1.35), encoded by RHTO_02800 or RHTO_05520. Included by getModelFromHomology
- dihydrolipoamide + NAD → H+ + lipoamide + NADH in the mitochondrion. glycine-cleavage complex (lipoamide) (EC 1.2.4.2, 1.4.4.2, 1.8.1.4, 2.1.2.10, 2.3.1.61), encoded by (RHTO_02312 and RHTO_07893 and RHTO_04225) or (RHTO_02312 and RHTO_07893 and RHTO_07860) or (RHTO_02808 and RHTO_01709 and RHTO_07893 and RHTO_06925) or RHTO_07860. Included by getModelFromHomology
- 2-oxoglutarate + H+ + lipoamide → CO2 + S(8)-succinyldihydrolipoamide in the mitochondrion. oxoglutarate dehydrogenase (lipoamide) (EC 1.2.4.2, 1.8.1.4, 2.3.1.61), encoded by (RHTO_02312 and RHTO_07893 and RHTO_04225) or (RHTO_02312 and RHTO_07893 and RHTO_07860). Included by getModelFromHomology
- CoA + S(8)-succinyldihydrolipoamide → dihydrolipoamide + succinyl-CoA in the mitochondrion. oxoglutarate dehydrogenase (dihydrolipoamide S-succinyltransferase) (EC 1.2.4.2, 1.8.1.4, 2.3.1.61), encoded by (RHTO_02312 and RHTO_07893 and RHTO_04225) or (RHTO_02312 and RHTO_07893 and RHTO_07860). Included by getModelFromHomology

Subsystem: Lysine degradation